Pathway: Vitamin B6 metabolism - Roseburia sp. 831b
KEGG pathway rose00750
Organism: Roseburia sp. 831b (Prokaryotes > Bacteria > Clostridia > Roseburia)
Genes are placed on KEGG's reference pathway by orthology. The organism may not use every step.
Only part of this genome's gene assignments is listed here.
Class: Metabolism > Metabolism of cofactors and vitamins

[Reactions]
  2-Oxo-3-hydroxy-4-phosphobutanoate <=> O-Phospho-4-hydroxy-L-threonine. O-Phospho-4-hydroxy-L-threonine + 2-Oxoglutarate <=> 2-Oxo-3-hydroxy-4-phosphobutanoate + L-Glutamate (R05085, EC 2.6.1.52). Catalysed by phosphoserine aminotransferase: serC (BIV16_03975).
  D-Ribose 5-phosphate + D-Glyceraldehyde 3-phosphate + L-Glutamine => Pyridoxal phosphate. D-Ribose 5-phosphate + D-Glyceraldehyde 3-phosphate + L-Glutamine <=> Pyridoxal phosphate + L-Glutamate + 3 H2O + Orthophosphate (R10089, EC 4.3.3.6). Catalysed by pyridoxal 5'-phosphate synthase pdxS subunit: pdxS (BIV16_14760).
